Exchange and demand reactions in Candidatus Borkfalkia ceftriaxoniphila
Subsystem of 2508949.3 (emmamglass/ProbioticsAndWomensHealth), a genome-scale metabolic model of Candidatus Borkfalkia ceftriaxoniphila. It holds 48 reactions.

Boundary reactions, extracellular, both ways: Tetrathionate; Na+; L-Leucine; L-Proline; Deoxycytidine; Oxaloacetate; L-Threonine; Thiamin; L-Methionine; Phosphate; Mn2+; L-Phenylalanine; Fe2+; L-Tryptophan; BIOT; K+; L-Glutamate; PAN; Riboflavin; Citrulline; Ca2+; Cl-; Thyminose; Folate; L-Tyrosine; L-Valine; L-Alanine; Citrate; Co2+; Mg; Pyridoxol; Adenosine; H+; Sulfite; H2O; methymenaquinol 7; L-Arginine; L-Asparagine; L-Aspartate; L-Cysteine; L-Glutamine; Glycine; L-Histidine; L-Isoleucine; L-Lysine; L-Serine; D-Glucose.

Boundary reactions, cytosol, leaves the system: Biomass.